One subsystem of Lactobacillus casei strain DPC6800 (Tjmoutinho/Lactobacillus), a genome-scale metabolic model of Lacticaseibacillus casei: 3 reactions and 4 genes.
The model file names no subsystems; reactions are grouped by the subsystem or pathway that their identifiers have in BiGG, VMH, KEGG or MetaCyc, so a group may be only a fragment of its pathway.

1. galactarate hydro-lyase (5-dehydro-4-deoxy-D-glucarate-forming), EC 4.2.1.42
   D-Mucic acid → H2O + 5-Dehydro-4-deoxy-D-glucarate  (cytosol)
   Genes: 1582__SBML_DOT/SBML_DOT__peg_._2040 or 1582__SBML_DOT/SBML_DOT__peg_._911

2. L-ascorbate 6-phosphate lactonase, EC 3.1.1.-
   H2O + L-Ascorbate 6-phosphate → 3-keto-L-gulonate-6-phosphate  (cytosol)
   Genes: 1582__SBML_DOT/SBML_DOT__peg_._448

3. rxn07493, EC 2.7.7.-, 2.7.7.69
   Phosphate + H+ + GDP-L-galactose ⇌ GDP + L-Galactose 1-phosphate  (cytosol)
   Genes: 1582__SBML_DOT/SBML_DOT__peg_._2443

Subsystem: Ascorbate and aldarate metabolism